# Cardiolipin Biosynthesis CL(a-13:0/i-13:0/i-15:0/i-16:0)[rac] (SMP0556747)

Organism: Bos taurus
Category: Metabolite Pathway / Metabolic
Propagated by homology from SMP0379649

## Summary
Cardiolipin (CL) is an important component of the inner mitochondrial membrane where it constitutes about 20% of the total lipid composition. It is essential for the optimal function of numerous enzymes that are involved in mitochondrial energy metabolism (Wikipedia). Cardiolipin biosynthesis occurs mainly in the mitochondria, but there also exists an alternative synthesis route for CDP-diacylglycerol that takes place in the endoplasmic reticulum. This second route may supplement this pathway. All membrane-localized enzymes are coloured dark green in the image. First, dihydroxyacetone phosphate (or glycerone phosphate) from glycolysis is used by the cytosolic enzyme glycerol-3-phosphate dehydrogenase [NAD(+)] to synthesize sn-glycerol 3-phosphate. Second, the mitochondrial outer membrane enzyme glycerol-3-phosphate acyltransferase esterifies an acyl-group to the sn-1 position of sn-glycerol 3-phosphate to form 1-acyl-sn-glycerol 3-phosphate (lysophosphatidic acid or LPA). Third, the enzyme 1-acyl-sn-glycerol-3-phosphate acyltransferase converts LPA into phosphatidic acid (PA or 1,2-diacyl-sn-glycerol 3-phosphate) by esterifying an acyl-group to the sn-2 position of the glycerol backbone. PA is then transferred to the inner mitochondrial membrane to continue cardiolipin synthesis. Fourth, magnesium-dependent phosphatidate cytidylyltransferase catalyzes the conversion of PA into CDP-diacylglycerol. Fifth, CDP-diacylglycerol--glycerol-3-phosphate 3-phosphatidyltransferase synthesizes phosphatidylglycerophosphate (PGP). Sixth, phosphatidylglycerophosphatase and protein-tyrosine phosphatase dephosphorylates PGP to form phosphatidylglycerol (PG). Last, cardiolipin synthase catalyzes the synthesis of cardiolipin by transferring a phosphatidyl group from a second CDP-diacylglycerol to PG. It requires a divalent metal cation cofactor.

## Reactions among these elements
1. Dihydroxyacetone phosphate + NADH => Glycerol 3-phosphate + NAD; enzyme: Glycerol-3-phosphate dehydrogenase [NAD(+)], cytoplasmic (GPD1)
2. Anteisotridecanoyl-CoA + Glycerol 3-phosphate => Coenzyme A + LysoPA(a-13:0/0:0); enzyme: Glycerol-3-phosphate acyltransferase
3. LysoPA(a-13:0/0:0) + Isotridecanoyl-CoA => PA(a-13:0/i-13:0) + Coenzyme A; enzyme: 1-Acyl-sn-glycerol-3-phosphate acyltransferase epsilon
4. Cytidine triphosphate + PA(a-13:0/i-13:0) => Pyrophosphate + CDP-DG(a-13:0/i-13:0); enzyme: Phosphatidate cytidylyltransferase 2
5. CDP-DG(a-13:0/i-13:0) + Glycerol 3-phosphate => PGP(a-13:0/i-13:0) + Cytidine monophosphate; enzyme: CDP-diacylglycerol--glycerol-3-phosphate 3-phosphatidyltransferase, mitochondrial

## Proteins
Glycerol-3-phosphate dehydrogenase [NAD(+)], cytoplasmic (GPD1, Q5EA88); Glycerol-3-phosphate dehydrogenase [NAD(+)], cytoplasmic (GPD1, Q2HJE6); Phosphatidate cytidylyltransferase 2 (CDS2, A0JNC1); CDP-diacylglycerol--glycerol-3-phosphate 3-phosphatidyltransferase, mitochondrial (PGS1, Q2KJ28); Glycerol-3-phosphate acyltransferase; 1-Acyl-sn-glycerol-3-phosphate acyltransferase epsilon; Phosphatidylglycerophosphatase and protein-tyrosine phosphatase 1; Cardiolipin synthase

## Genes in the diagram
GPAM, AGPAT4, PTPMT1, CRLS1

## Metabolites
Anteisotridecanoyl-CoA; CDP-DG(a-13:0/i-13:0); CDP-DG(i-15:0/i-16:0); Coenzyme A; Cytidine monophosphate; Cytidine triphosphate; Dihydroxyacetone phosphate; Glycerol 3-phosphate; Hydrogen Ion; Isotridecanoyl-CoA; LysoPA(a-13:0/0:0); NAD; NADH; PA(a-13:0/i-13:0); PG(16:0/16:0); PGP(a-13:0/i-13:0); Phosphate; Pyrophosphate; Water

## References
PMID 16305752, PMID 16276094, PMID 19393038